One subsystem of iJL197 (jclachance/iJL208), a genome-scale metabolic model of an organism or community that the file does not name: 5 reactions and 4 genes.

1. Acyl-(acyl carrier protein):phosphate acyltransferase (C18:0)
   H+ + Octadecanoyl-ACP (n-C18:0ACP) + Phosphate -> acyl carrier protein + Octadecanoyl-phosphate (n-C18:0)  (cytosol)
   Genes: plsX

2. Acyl-phosphate:glycerol-3-phosphate acyltransferase (C18:0)
   Glycerol 3-phosphate + Octadecanoyl-phosphate (n-C18:0) -> 1-octadecanoyl-sn-glycerol 3-phosphate + H+ + Phosphate  (cytosol)
   Genes: ygiH

3. 1-octadecanoyl-sn-glycerol 3-phosphate O-acyltransferase (n-C18:0), EC 2.3.1.51
   1-octadecanoyl-sn-glycerol 3-phosphate + Octadecanoyl-ACP (n-C18:0ACP) -> acyl carrier protein + 1,2-dioctadecanoyl-sn-glycerol 3-phosphate/Phosphatidic acid  (cytosol)
   Genes: Mfl382

4. Phosphatidate phosphatase
   H2O + 1,2-dioctadecanoyl-sn-glycerol 3-phosphate/Phosphatidic acid <-> 1,2-Diacyl-sn-glycerol + Phosphate  (cytosol)

5. NAD-dependent glycerol-3-phosphate dehydrogenase, EC 1.1.1.8, 1.1.1.94
   Glycerol 3-phosphate + NAD+ <-> Dihydroxyacetone phosphate + H+ + NADH  (cytosol)
   Genes: gpsA

Subsystem: Glycerophospholipid Metabolism